Enterobacter_aerogenes_KCTC_2190_SEED_model (auz107/DS_Lab): Pentose and glucuronate interconversions
Organism: Klebsiella aerogenes KCTC 2190
16 reactions and 20 genes.
The model file names no subsystems; reactions are grouped by the subsystem or pathway that their identifiers have in BiGG, VMH, KEGG or MetaCyc, so a group may be only a fragment of its pathway.

1. D-Galacturonate ketol-isomerase, EC 5.3.1.12
   D-Galacturonate <-> D-Tagaturonate  (cytosol_0)
   Genes: kb|g.55.peg.4762

2. D-Altronate:NAD+ 3-oxidoreductase, EC 1.1.1.58
   NAD + D-Altronate <-> H+ + D-Tagaturonate + NADH  (cytosol_0)
   Genes: kb|g.55.peg.3282

3. 3-dehydro-L-gulonate-6-phosphate carboxy-lyase, EC 4.1.1.85
   H+ + 3-keto-L-gulonate-6-phosphate -> L-Xylulose 5-phosphate + CO2  (cytosol_0)
   Genes: kb|g.55.peg.570

4. Ribitol:NAD+ 2-oxidoreductase, EC 1.1.1.56
   Ribitol + NAD <-> H+ + NADH + D-Ribulose  (cytosol_0)
   Genes: kb|g.55.peg.4549

5. ATP:D-ribulose 5-phosphotransferase, EC 2.7.1.47
   ATP + D-Ribulose <-> D-Ribulose5-phosphate + ADP  (cytosol_0)
   Genes: kb|g.55.peg.4651 or kb|g.55.peg.1523

6. L-Arabinose ketol-isomerase, EC 5.3.1.4
   L-Arabinose <-> L-Ribulose  (cytosol_0)
   Genes: kb|g.55.peg.1858

7. ATP:L-ribulose 5-phosphotransferase, EC 2.7.1.16
   ATP + L-Ribulose <-> L-ribulose-5-phosphate + ADP  (cytosol_0)
   Genes: kb|g.55.peg.1523

8. L-ribulose-5-phosphate 4-epimerase, EC 5.1.3.4
   L-ribulose-5-phosphate <-> D-Xylulose5-phosphate  (cytosol_0)
   Genes: kb|g.55.peg.1971

9. ATP:D-xylulose 5-phosphotransferase, EC 2.7.1.17
   ATP + D-Lyxulose <-> D-Xylulose5-phosphate + ADP  (cytosol_0)
   Genes: kb|g.55.peg.339 or kb|g.55.peg.4054

10. D-mannonate hydro-lyase, EC 4.2.1.8
   D-Mannonate -> 2-keto-3-deoxygluconate + H2O  (cytosol_0)
   Genes: kb|g.55.peg.4839 or kb|g.55.peg.2768 or kb|g.55.peg.3758

11. ATP:L-rhamnulose 1-phosphotransferase, EC 2.7.1.5
   ATP + L-Lyxulose <-> ADP + L-Xylulose 1-phosphate  (cytosol_0)
   Genes: kb|g.55.peg.182

12. D-arabinitol:NAD 4-oxidoreductase, EC 1.1.1.11
   NAD + D-Lyxitol <-> H+ + D-Lyxulose + NADH  (cytosol_0)
   Genes: kb|g.55.peg.4245

13. D-Xylose ketol-isomerase, EC 5.3.1.5
   Xylose <-> D-Lyxulose  (cytosol_0)
   Genes: kb|g.55.peg.495

14. D-Mannonate:NAD+ 5-oxidoreductase, EC 1.1.1.57
   D-Mannonate + NAD <-> H+ + D-Fructuronate + NADH  (cytosol_0)
   Genes: kb|g.55.peg.4187 or kb|g.55.peg.2369

15. D-Glucuronate ketol-isomerase, EC 5.3.1.12
   Glucuronate <-> D-Fructuronate  (cytosol_0)
   Genes: kb|g.55.peg.4762

16. UTP:alpha-D-glucose-1-phosphate uridylyltransferase, EC 2.7.7.9
   Glucose-1-phosphate + UTP <-> UDP-glucose + PPi  (cytosol_0)
   Genes: kb|g.55.peg.2507 or kb|g.55.peg.4002